Reactions with no subsystem in Bacillus subtilis subsp. subtilis str. 168 (part 3 of 12)
Subsystem of Mergem of Model Exported from COBRA Toolbox translated to bigg (mergem v1.1.0) (felipeg210303/Bacillus_GEMs_Paper), a genome-scale metabolic model of Bacillus subtilis subsp. subtilis str. 168. It holds 915 reactions and 764 genes.

154. Nicotinate phosphoribosyltransferase (EC 2.4.2.11)
   Nicotinate D-ribonucleotide|beta-Nicotinate D-ribonucleotide|Nicotinate ribonucleotide|Nicotinic acid ribonucleotide|NicotinateD-ribonucleotide|nicotinate ribonucleotide + Pyrophosphate|Pyrophosphoric acid|Diphosphate|PPi|diphosphate|pyrophosphate <=> H+|h+ + Nicotinate|Nicotinic acid|Niacin|3-Pyridinecarboxylic acid|nicotinate + 5-Phospho-alpha-D-ribose 1-diphosphate|5-Phosphoribosyl diphosphate|5-Phosphoribosyl 1-pyrophosphate|PRPP|5-Phospho-alpha-D-ribose1-diphosphate|5-phosphoribosyl-1-pyrophosphate|5-phospho-alpha-D-ribose 1-diphosphate|prpp  (unknown or cytosol or extracellular)
   Genes: pncB [BSU31750]

155. L-lactate permease
   H+|h+, extracellular + (S)-Lactate|L-Lactate|L-Lactic acid|(S)-lactate|LCTT, extracellular <=> H+|h+ + (S)-Lactate|L-Lactate|L-Lactic acid|(S)-lactate|LCTT  (unknown or cytosol or extracellular)
   Genes: lctP [BSU03060] or lutP [BSU34190]

156. Melibiose carrier protein, Na+/melibiose symporter
   H+|h+, extracellular + Melibiose|6-O-(alpha-D-Galactopyranosyl)-D-glucopyranose|D-Gal-alpha1->6D-Glucose|D-Gal-alpha-1->6D-Glucose, extracellular <=> H+|h+ + Melibiose|6-O-(alpha-D-Galactopyranosyl)-D-glucopyranose|D-Gal-alpha1->6D-Glucose|D-Gal-alpha-1->6D-Glucose  (unknown or cytosol or extracellular)
   Genes: exuM [BSU12310]

157. Nitrate/nitrite transporter;Formate/nitrite family of transporters(BSU38060)
   H+|h+, extracellular + Nitrite|nitrite, extracellular <=> H+|h+ + Nitrite|nitrite  (unknown or cytosol or extracellular)
   Genes: nirC [BSU38060] or nasA [BSU03330]

158. Nitrate/nitrite transporter
   H+|h+, extracellular + Nitrate|Nitric acid|nitrate, extracellular <=> H+|h+ + Nitrate|Nitric acid|nitrate  (unknown or cytosol or extracellular)
   Genes: nasA [BSU03330] or narK [BSU37320]

159. rxn05629
   H+|h+, extracellular + Palatinose|6-O-alpha-D-Glucopyranosyl-D-fructofuranose, extracellular <=> H+|h+ + Palatinose|6-O-alpha-D-Glucopyranosyl-D-fructofuranose  (unknown or cytosol or extracellular)

160. rxn05630
   H+|h+, extracellular + Phosphoenolpyruvate|Phosphoenolpyruvic acid|PEP|phosphoenolpyruvate, extracellular <=> H+|h+ + Phosphoenolpyruvate|Phosphoenolpyruvic acid|PEP|phosphoenolpyruvate  (unknown or cytosol or extracellular)

161. rxn05634
   H+|h+, extracellular + Propanoate|Propionate|Propanoic acid|Propionic acid|Propionate (n-C3:0)|propionate, extracellular <=> H+|h+ + Propanoate|Propionate|Propanoic acid|Propionic acid|Propionate (n-C3:0)|propionate  (unknown or cytosol or extracellular)

162. rxn05639
   H+|h+, extracellular + D-O-Phosphoserine, extracellular <=> H+|h+ + D-O-Phosphoserine  (unknown or cytosol or extracellular)

163. rxn05640
   H+|h+, extracellular + phosphoserine|O-Phospho-L-serine|L-O-Phosphoserine|3-Phosphoserine|Dexfosfoserine|3-phospho-serine, extracellular <=> H+|h+ + phosphoserine|O-Phospho-L-serine|L-O-Phosphoserine|3-Phosphoserine|Dexfosfoserine|3-phospho-serine  (unknown or cytosol or extracellular)

164. Substrate-specific component RibU of riboflavin ECF transporter
   H+|h+, extracellular + Riboflavin|Lactoflavin|7,8-Dimethyl-10-ribitylisoalloxazine|Vitamin B2|riboflavin|RIBF, extracellular <=> H+|h+ + Riboflavin|Lactoflavin|7,8-Dimethyl-10-ribitylisoalloxazine|Vitamin B2|riboflavin|RIBF  (unknown or cytosol or extracellular)
   Genes: fmnP [BSU23050]

165. TRAP-type C4-dicarboxylate transport system, periplasmic component;C4-dicarboxylate transport protein(BSU04470)
   H+|h+, extracellular + Succinate|Succinic acid|Butanedionic acid|Ethylenesuccinic acid|succinate, extracellular <=> H+|h+ + Succinate|Succinic acid|Butanedionic acid|Ethylenesuccinic acid|succinate  (unknown or cytosol or extracellular)
   Genes: dctB [BSU04440] and dctP [BSU04470]

166. TMP transport in/out via proton symport
   H+|h+ + Trimetaphosphate => H+|h+, extracellular + Trimetaphosphate, extracellular  (unknown or cytosol or extracellular)

167. Ethanolamine permease
   Ethanolamine|Aminoethanol|2-Hydroxyethylamine|ethanol-amine, extracellular + H+|h+, extracellular => Ethanolamine|Aminoethanol|2-Hydroxyethylamine|ethanol-amine + H+|h+  (unknown or cytosol or extracellular)
   Genes: yxeR [BSU39450]

168. Glycerophosphoryl diester phosphodiesterase, periplasmic (EC 3.1.4.46);Glycerophosphoryl diester phosphodiesterase (EC 3.1.4.46)(BSU09620);Glycerophosphoryl diester phosphodiesterase family protein(BSU24180)
   sn-glycero-3-Phosphoethanolamine|Glycerophosphoethanolamine|sn-Glycero-3-phosphoethanolamine + H2O|Water|HO-|OH-|h2o <=> Ethanolamine|Aminoethanol|2-Hydroxyethylamine|ethanol-amine + sn-Glycerol 3-phosphate|Glycerophosphoric acid|sn-Gro-1-P|Glycerol-3-phosphate|Glycerol 3-phosphate|Glycerol3-phosphate|glycerol-3-phosphate|glycerol 3-phosphate|GLYC-3-P|D-Glycerol 1-phosphate|Glycerol 1-phosphate|sn-Glycerol 1-phosphate|L-Glycerol 1-phosphate  (unknown or cytosol or extracellular)
   Genes: yhdW [BSU09620] or glpQA [BSU02130] or glpQ [BSU24180]

169. sn-Glycerol-3-phosphate:(acceptor)2-oxidoreductase
   FAD|Flavin adenine dinucleotide|Flavin adenine dinucleotide oxidized|Flavinadeninedinucleotideoxidized|fad + sn-Glycerol 3-phosphate|Glycerophosphoric acid|sn-Gro-1-P|Glycerol-3-phosphate|Glycerol 3-phosphate|Glycerol3-phosphate|glycerol-3-phosphate|glycerol 3-phosphate|GLYC-3-P|D-Glycerol 1-phosphate|Glycerol 1-phosphate|sn-Glycerol 1-phosphate|L-Glycerol 1-phosphate => Glycerone phosphate|Dihydroxyacetone phosphate|Dihydroxyacetonephosphate|glycerone-phosphate|glycerone phosphate|dihydroxy-acetone-phosphate + FADH2|Flavin adenine dinucleotide reduced|Flavinadeninedinucleotidereduced|fadh2  (unknown or cytosol or extracellular)
   Genes: gutB [BSU06150]

170. Methylglyoxal synthase (EC 4.2.3.3)
   Glycerone phosphate|Dihydroxyacetone phosphate|Dihydroxyacetonephosphate|glycerone-phosphate|glycerone phosphate|dihydroxy-acetone-phosphate => H+|h+ + Methylglyoxal|Pyruvaldehyde|Pyruvic aldehyde|2-Ketopropionaldehyde|2-Oxopropanal|methylglyoxal + Orthophosphate|Phosphate|Phosphoric acid|Orthophosphoric acid|phosphate|pi  (unknown or cytosol or extracellular)
   Genes: mgsA [BSU22480]

171. Substrate-specific component TrpP of tryptophan ECF transporter
   H+|h+, extracellular + L-Tryptophan|Tryptophan|(S)-alpha-Amino-beta-(3-indolyl)-propionic acid|alpha-Amino-beta-(3-indolyl)-propionic acid|L-tryptophan|tryptophan|l-tryptophan, extracellular <=> H+|h+ + L-Tryptophan|Tryptophan|(S)-alpha-Amino-beta-(3-indolyl)-propionic acid|alpha-Amino-beta-(3-indolyl)-propionic acid|L-tryptophan|tryptophan|l-tryptophan  (unknown or cytosol or extracellular)
   Genes: trpP [BSU10010]

172. Branched-chain amino acid transport system carrier protein;branched-chain amino acid transport(BSU26700);branched-chain amino acid transport(BSU26710)
   H+|h+, extracellular + L-Valine|2-Amino-3-methylbutyric acid|L-valine|l-valine, extracellular <=> H+|h+ + L-Valine|2-Amino-3-methylbutyric acid|L-valine|l-valine  (unknown or cytosol or extracellular)
   Genes: (brnQ [BSU26690] and azlD [BSU26700] and azlC [BSU26710]) or braB [BSU29600]

173. Xyloside transporter XynT;Arabinose-proton symporter(BSU33960)
   H+|h+, extracellular + D-Xylose|Wood sugar|D-xylose|Xylose|xylose, extracellular <=> H+|h+ + D-Xylose|Wood sugar|D-xylose|Xylose|xylose  (unknown or cytosol or extracellular)
   Genes: xynP [BSU17570]

174. hexuronate transporter
   D-Galacturonate|D-Galacturonic acid|D-galacturonate, extracellular + H+|h+, extracellular <=> D-Galacturonate|D-Galacturonic acid|D-galacturonate + H+|h+  (unknown or cytosol or extracellular)
   Genes: exuT [BSU12360]

175. rxn05674
   L-Citrulline|2-Amino-5-ureidovaleric acid|Citrulline|L-citrulline|citrulline, extracellular + H+|h+, extracellular <=> L-Citrulline|2-Amino-5-ureidovaleric acid|Citrulline|L-citrulline|citrulline + H+|h+  (unknown or cytosol or extracellular)

176. Nitric oxide synthase oxygenase (EC 1.-.-.-), EC 1.14.13.39
   2 L-Arginine|(S)-2-Amino-5-guanidinovaleric acid|L-arginine|l-arginine + NADPH|TPNH|Nicotinamide adenine dinucleotide phosphate - reduced|Nicotinamideadeninedinucleotidephosphate-reduced|nadph + 3 Oxygen|O2|o2|dioxygen <=> 2 L-Citrulline|2-Amino-5-ureidovaleric acid|Citrulline|L-citrulline|citrulline + 2 H2O|Water|HO-|OH-|h2o + H+|h+ + NADP+|NADP|Nicotinamide adenine dinucleotide phosphate|beta-Nicotinamide adenine dinucleotide phosphate|TPN|Triphosphopyridine nucleotide|Nicotinamide adenine dinucleotide phosphate -|Nicotinamideadeninedinucleotidephosphate|nadp + 2 Nitric oxide|NO|Nitrogen monoxide|Nitricoxide  (unknown or cytosol or extracellular)
   Genes: nosA [BSU07630]

177. Ferrichrome transport ATP-binding protein FhuC (TC 3.A.1.14.3);heme ABC type transporter htsABC, permease protein htsC(BSU07500);heme ABC type transporter htsABC, permease protein htsB(BSU07510);heme ABC type transporter htsABC, heme-binding protein(BSU07520)
   ATP|Adenosine 5'-triphosphate|atp + H2O|Water|HO-|OH-|h2o + Heme|Haem|Protoheme|Heme B|Protoheme IX|protoheme, extracellular => ADP|Adenosine 5'-diphosphate|adp + H+|h+ + Heme|Haem|Protoheme|Heme B|Protoheme IX|protoheme + Orthophosphate|Phosphate|Phosphoric acid|Orthophosphoric acid|phosphate|pi  (unknown or cytosol or extracellular)
   Genes: fecF [BSU07490] and fecE [BSU07500] and fecD [BSU07510] and fecC [BSU07520]

178. 2-keto-3-deoxygluconate permease (KDG permease)
   2-Dehydro-3-deoxy-D-gluconate|2-dehydro-3-deoxy-D-gluconate|2-keto-3-deoxygluconate, extracellular + H+|h+, extracellular <=> 2-Dehydro-3-deoxy-D-gluconate|2-dehydro-3-deoxy-D-gluconate|2-keto-3-deoxygluconate + H+|h+  (unknown or cytosol or extracellular)
   Genes: kdgT [BSU22090]

179. 2-deoxy-D-gluconate 3-dehydrogenase (EC 1.1.1.125)
   2-Dehydro-3-deoxy-D-gluconate|2-dehydro-3-deoxy-D-gluconate|2-keto-3-deoxygluconate + NAD+|NAD|Nicotinamide adenine dinucleotide|DPN|Diphosphopyridine nucleotide|Nadide|Nicotinamideadeninedinucleotide|nad <=> (4S)-4,6-Dihydroxy-2,5-dioxohexanoate|3-Deoxy-D-glycero-2,5-hexodiulosonate|2,5-Diketo-3-deoxy-D-gluconate + H+|h+ + NADH|DPNH|Nicotinamide adenine dinucleotide - reduced|Nicotinamideadeninedinucleotide-reduced|nadh  (unknown or cytosol or extracellular)
   Genes: kduD [BSU22140]

180. 4-deoxy-L-threo-5-hexosulose-uronate ketol-isomerase (EC 5.3.1.17)
   5-Dehydro-4-deoxy-D-glucuronate|4-Deoxy-L-threo-5-hexosulose uronate <=> (4S)-4,6-Dihydroxy-2,5-dioxohexanoate|3-Deoxy-D-glycero-2,5-hexodiulosonate|2,5-Diketo-3-deoxy-D-gluconate  (unknown or cytosol or extracellular)
   Genes: kduI [BSU22130]

181. L-Pyroglutamic Acid transport in via proton symport
   5-Oxoproline|Pyroglutamic acid|5-Pyrrolidone-2-carboxylic acid|Pyroglutamate|5-Oxo-L-proline|L-Pyroglutamic acid|L-5-Pyrrolidone-2-carboxylic acid, extracellular + H+|h+, extracellular <=> 5-Oxoproline|Pyroglutamic acid|5-Pyrrolidone-2-carboxylic acid|Pyroglutamate|5-Oxo-L-proline|L-Pyroglutamic acid|L-5-Pyrrolidone-2-carboxylic acid + H+|h+  (unknown or cytosol or extracellular)

182. 5-oxo-L-prolineamidohydrolase(ATP-hydrolysing)
   5-Oxoproline|Pyroglutamic acid|5-Pyrrolidone-2-carboxylic acid|Pyroglutamate|5-Oxo-L-proline|L-Pyroglutamic acid|L-5-Pyrrolidone-2-carboxylic acid + ATP|Adenosine 5'-triphosphate|atp + 2 H2O|Water|HO-|OH-|h2o => ADP|Adenosine 5'-diphosphate|adp + L-Glutamate|L-Glutamic acid|L-Glutaminic acid|L-glutamate|GLU|Glutamate|l-glutamate|Glutaminic acid|2-Aminoglutaric acid|glutamate|DL-Glutamate|DL-Glutaminic acid + Orthophosphate|Phosphate|Phosphoric acid|Orthophosphoric acid|phosphate|pi  (unknown or cytosol or extracellular)
   Genes: pxpA [BSU04050]

183. Aspartate/tyrosine/aromatic aminotransferase;Biosynthetic Aromatic amino acid aminotransferase beta (EC 2.6.1.57)|histidinol-phosphate aminotransferase (EC 2.6.1.9)(BSU22620)
   2-Oxoglutarate|Oxoglutaric acid|2-Ketoglutaric acid|alpha-Ketoglutaric acid|2-oxoglutarate + L-Phenylalanine|(S)-alpha-Amino-beta-phenylpropionic acid|L-phenylalanine|l-phenylalanine <=> L-Glutamate|L-Glutamic acid|L-Glutaminic acid|L-glutamate|GLU|Glutamate|l-glutamate|Glutaminic acid|2-Aminoglutaric acid|glutamate|DL-Glutamate|DL-Glutaminic acid + Phenylpyruvate|Phenylpyruvic acid|alpha-Ketohydrocinnamic acid|keto-Phenylpyruvate|3-Phenyl-2-oxopropanoate|phenylpyruvate  (unknown or cytosol or extracellular)
   Genes: hisC [BSU22620] or yhdR [BSU09570]

184. Glucosamine--fructose-6-phosphate aminotransferase [isomerizing] (EC 2.6.1.16);glucosamine--fructose-6-phosphate aminotransferase (isomerizing)(BSU01900)
   D-Fructose6-phosphate + L-Glutamine|L-2-Aminoglutaramic acid|L-glutamine|l-glutamine <=> D-Glucosamine 6-phosphate|D-Glucosamine phosphate|D-Glucosamine6-phosphate|D-glucosamine 6-phosphate|d-glucosamine-6-phosphate + L-Glutamate|L-Glutamic acid|L-Glutaminic acid|L-glutamate|GLU|Glutamate|l-glutamate|Glutaminic acid|2-Aminoglutaric acid|glutamate|DL-Glutamate|DL-Glutaminic acid  (unknown or cytosol or extracellular)
   Genes: glmS [BSU01780]

185. rxn05568
   D-Glucosamine 6-phosphate|D-Glucosamine phosphate|D-Glucosamine6-phosphate|D-glucosamine 6-phosphate|d-glucosamine-6-phosphate, extracellular <=> D-Glucosamine 6-phosphate|D-Glucosamine phosphate|D-Glucosamine6-phosphate|D-glucosamine 6-phosphate|d-glucosamine-6-phosphate  (unknown or cytosol or extracellular)

186. Glucosamine-6-phosphate deaminase (EC 3.5.99.6)
   D-Glucosamine 6-phosphate|D-Glucosamine phosphate|D-Glucosamine6-phosphate|D-glucosamine 6-phosphate|d-glucosamine-6-phosphate + H2O|Water|HO-|OH-|h2o => D-Fructose6-phosphate + NH3|Ammonia|Ammonium|NH4+|NH4plus|nh4+  (unknown or cytosol or extracellular)
   Genes: gamA [BSU02360] or nagBA [BSU35020]

187. rxn05554
   D-Fructose 6-phosphate|D-Fructose 6-phosphoric acid|Neuberg ester|beta-D-Fructose 6-phosphate|D-Fructose6-phosphate|D-fructose-6-phosphate|D-fructose 6-phosphate, extracellular + 2 Orthophosphate|Phosphate|Phosphoric acid|Orthophosphoric acid|phosphate|pi <=> D-Fructose6-phosphate + 2 Orthophosphate|Phosphate|Phosphoric acid|Orthophosphoric acid|phosphate, extracellular  (unknown or cytosol or extracellular)

188. Mannitol-1-phosphate 5-dehydrogenase (EC 1.1.1.17)
   D-Mannitol 1-phosphate|D-mannitol-1-phosphate|D-mannitol 1-phosphate + NAD+|NAD|Nicotinamide adenine dinucleotide|DPN|Diphosphopyridine nucleotide|Nadide|Nicotinamideadeninedinucleotide|nad <=> D-Fructose6-phosphate + H+|h+ + NADH|DPNH|Nicotinamide adenine dinucleotide - reduced|Nicotinamideadeninedinucleotide-reduced|nadh  (unknown or cytosol or extracellular)
   Genes: mtlD [BSU03990]

189. O-Phosphoryl-Ethanolamine transport in via proton symport
   Ethanolamine phosphate|O-Phosphorylethanolamine|Phosphoethanolamine|O-Phosphoethanolamine, extracellular + H+|h+, extracellular <=> Ethanolamine phosphate|O-Phosphorylethanolamine|Phosphoethanolamine|O-Phosphoethanolamine + H+|h+  (unknown or cytosol or extracellular)

190. Phosphoryl Choline transport in via proton symport
   Choline phosphate|Phosphorylcholine|Phosphocholine|O-Phosphocholine, extracellular + H+|h+, extracellular <=> Choline phosphate|Phosphorylcholine|Phosphocholine|O-Phosphocholine + H+|h+  (unknown or cytosol or extracellular)

191. Trimetaphosphate transport in via proton symport
   H+|h+, extracellular + Thiamin monophosphate|Thiamine monophosphate|Thiamin phosphate|Thiamine phosphate|TMP|Thiaminmonophosphate|thiamine monophosphate|thiamine-phosphate, extracellular <=> H+|h+ + Thiamin monophosphate|Thiamine monophosphate|Thiamin phosphate|Thiamine phosphate|TMP|Thiaminmonophosphate|thiamine monophosphate|thiamine-phosphate  (unknown or cytosol or extracellular)

192. Respiratory nitrate reductase gamma chain (EC 1.7.99.4);Respiratory nitrate reductase beta chain (EC 1.7.99.4)(BSU37270);Respiratory nitrate reductase alpha chain (EC 1.7.99.4)(BSU37280);Respiratory nitrate reductase delta chain (EC 1.7.99.4)(BSU37260)
   2 H+|h+ + mql7|Menaquinol 7|Menaquinone|Menatetrenone|menaquinone + Nitrate|Nitric acid|nitrate => H2O|Water|HO-|OH-|h2o + 2 H+|h+, extracellular + Menaquinone 7 + Nitrite|nitrite  (unknown or cytosol or extracellular)
   Genes: narI [BSU37250] and narJ [BSU37260] and narH [BSU37270] and narG [BSU37280]

193. Copper-translocating P-type ATPase (EC 3.6.3.4)|Lead, cadmium, zinc and mercury transporting ATPase (EC 3.6.3.3) (EC 3.6.3.5);Zinc ABC transporter, ATP-binding protein ZnuC(BSU02860);Zinc ABC transporter, periplasmic-binding protein ZnuA(BSU02850);Zinc ABC transporter, inner membrane permease protein ZnuB(BSU02870)
   ATP|Adenosine 5'-triphosphate|atp + H2O|Water|HO-|OH-|h2o + Zinc|Zn2+|Zn(II), extracellular => ADP|Adenosine 5'-diphosphate|adp + H+|h+ + Orthophosphate|Phosphate|Phosphoric acid|Orthophosphoric acid|phosphate|pi + Zinc|Zn2+|Zn(II)  (unknown or cytosol or extracellular)
   Genes: (znuA [BSU02850] and znuC [BSU02860] and znuB [BSU02870]) or cadA [BSU33490] or pfeT [BSU13850]

194. Menaquinone-cytochrome C oxidoreductase, cytochrome C subunit;Menaquinone-cytochrome c reductase, cytochrome B subunit(BSU22550);Menaquinone-cytochrome C reductase iron-sulfur subunit(BSU22560), EC 1.10.2.2
   2 Ferricytochrome c|Cytochrome c3+ + H+|h+ + mql7|Menaquinol 7|Menaquinone|Menatetrenone|menaquinone => 2 Ferrocytochrome c|Cytochrome c2+|Reduced cytochrome c + 3 H+|h+, extracellular + Menaquinone 7  (unknown or cytosol or extracellular)
   Genes: qcrC [BSU22540] and qcrB [BSU22550] and qcrA [BSU22560]

195. ferrocytochrome-c:oxygenoxidoreductase
   4 Ferrocytochrome c|Cytochrome c2+|Reduced cytochrome c + 4 H+|h+ + Oxygen|O2|o2|dioxygen => 4 Ferricytochrome c|Cytochrome c3+ + 2 H2O|Water|HO-|OH-|h2o  (unknown or cytosol or extracellular)
   Genes: ctaC [BSU14890] and ctaD [BSU14900] and ctaE [BSU14910] and ctaF [BSU14920]

196. Ribose ABC transport system, ATP-binding protein RbsA (TC 3.A.1.2.1);Unspecified monosaccharide ABC transport system, ATP-binding protein(BSU31550);Multiple sugar ABC transporter, ATP-binding protein(BSU32550);Ribose ABC transport system, high affinity permease RbsD (TC 3.A.1.2.1)(BSU35930);Multiple sugar ABC transporter, substrate-binding protein(BSU30270);Multiple sugar ABC transporter, membrane-spanning permease protein MsmF(BSU30280);Multiple sugar ABC transporter, membrane-spanning permease protein MsmG(BSU30290);Unspecified monosaccharide ABC transport system, substrate-binding component(BSU31540);Unspecified monosaccharide ABC transport system, permease component Ia (FIG025991)|Unspecified monosaccharide ABC transport system, permease component Ib (FIG143636)(BSU31560);Unspecified monosaccharide ABC transport system, permease component 2(BSU31570);Multiple sugar ABC transporter, membrane-spanning permease protein MsmG(BSU32580);Multiple sugar ABC transporter, membrane-spanning permease protein MsmF(BSU32590);Multiple sugar ABC transporter, substrate-binding protein(BSU32600);Ribose ABC transport system, permease protein RbsC (TC 3.A.1.2.1)(BSU35950);Ribose ABC transport system, periplasmic ribose-binding protein RbsB (TC 3.A.1.2.1)(BSU35960)
   ATP|Adenosine 5'-triphosphate|atp + H2O|Water|HO-|OH-|h2o + D-Ribose|D-ribose, extracellular => ADP|Adenosine 5'-diphosphate|adp + H+|h+ + Orthophosphate|Phosphate|Phosphoric acid|Orthophosphoric acid|phosphate|pi + D-Ribose|D-ribose  (unknown or cytosol or extracellular)
   Genes: (rbsD [BSU35930] and rbsA [BSU35940] and rbsC [BSU35950] and rbsB [BSU35960]) or (nupN [BSU31540] and nupO [BSU31550] and nupP [BSU31560] and nupQ [BSU31570]) or (msmE [BSU30270] and msmF [BSU30280] and msmG [BSU30290]) or (frlP [BSU32550] and frlM [BSU32580] and frlN [BSU32590] and frlO [BSU32600])

197. Cytochrome d ubiquinol oxidase subunit I (EC 1.10.3.-);Cytochrome d ubiquinol oxidase subunit II (EC 1.10.3.-)(BSU38750);(BSU30720)
   2 H+|h+ + mql7|Menaquinol 7|Menaquinone|Menatetrenone|menaquinone + 0.5 Oxygen|O2|o2|dioxygen => H2O|Water|HO-|OH-|h2o + 2 H+|h+, extracellular + Menaquinone 7  (unknown or cytosol or extracellular)

198. Unspecified monosaccharide ABC transport system, ATP-binding protein;Multiple sugar ABC transporter, ATP-binding protein(BSU32550);Multiple sugar ABC transporter, substrate-binding protein(BSU30270);Multiple sugar ABC transporter, membrane-spanning permease protein MsmF(BSU30280);Multiple sugar ABC transporter, membrane-spanning permease protein MsmG(BSU30290);Unspecified monosaccharide ABC transport system, substrate-binding component(BSU31540);Unspecified monosaccharide ABC transport system, permease component Ia (FIG025991)|Unspecified monosaccharide ABC transport system, permease component Ib (FIG143636)(BSU31560);Unspecified monosaccharide ABC transport system, permease component 2(BSU31570);Multiple sugar ABC transporter, membrane-spanning permease protein MsmG(BSU32580);Multiple sugar ABC transporter, membrane-spanning permease protein MsmF(BSU32590);Multiple sugar ABC transporter, substrate-binding protein(BSU32600)
   ATP|Adenosine 5'-triphosphate|atp + H2O|Water|HO-|OH-|h2o + D-Xylose|Wood sugar|D-xylose|Xylose|xylose, extracellular => ADP|Adenosine 5'-diphosphate|adp + H+|h+ + Orthophosphate|Phosphate|Phosphoric acid|Orthophosphoric acid|phosphate|pi + D-Xylose|Wood sugar|D-xylose|Xylose|xylose  (unknown or cytosol or extracellular)
   Genes: (nupN [BSU31540] and nupO [BSU31550] and nupP [BSU31560] and nupQ [BSU31570]) or (msmE [BSU30270] and msmF [BSU30280] and msmG [BSU30290]) or (frlP [BSU32550] and frlM [BSU32580] and frlN [BSU32590] and frlO [BSU32600])

199. AA3-600 quinol oxidase subunit IV;AA3-600 quinol oxidase subunit IIII(BSU38150);AA3-600 quinol oxidase subunit I(BSU38160);AA3-600 quinol oxidase subunit II(BSU38170)
   4 H+|h+ + mql7|Menaquinol 7|Menaquinone|Menatetrenone|menaquinone + 0.5 Oxygen|O2|o2|dioxygen => H2O|Water|HO-|OH-|h2o + 4 H+|h+, extracellular + Menaquinone 7  (unknown or cytosol or extracellular)
   Genes: qoxD [BSU38140] and qoxC [BSU38150] and qoxB [BSU38160] and qoxA [BSU38170]

200. Predicted rhamnose oligosaccharide ABC transport system, substrate-binding component;Predicted rhamnose oligosaccharide ABC transport system, permease component 2(BSU06980);Predicted rhamnose oligosaccharide ABC transport system, permease component(BSU06990);ABC-type polysaccharide transport system, permease component(BSU07110)
   ATP|Adenosine 5'-triphosphate|atp + H2O|Water|HO-|OH-|h2o + Maltose|Malt sugar|1-alpha-D-Glucopyranosyl-4-alpha-D-glucopyranose|maltose, extracellular => ADP|Adenosine 5'-diphosphate|adp + H+|h+ + Maltose|Malt sugar|1-alpha-D-Glucopyranosyl-4-alpha-D-glucopyranose|maltose + Orthophosphate|Phosphate|Phosphoric acid|Orthophosphoric acid|phosphate|pi  (unknown or cytosol or extracellular)
   Genes: (yesO [BSU06970] and rhgP [BSU06980] and rhgQ [BSU06990]) or lplB [BSU07110]

201. N-Acetyl-D-Galactosamine transport in via proton symport
   H+|h+, extracellular + beta-Methylglucoside, extracellular <=> H+|h+ + beta-Methylglucoside  (unknown or cytosol or extracellular)

202. meso-Tartrate transport in via proton symport
   2 H+|h+, extracellular + meso-Tartaric acid|meso-Tartrate, extracellular <=> 2 H+|h+ + meso-Tartaric acid|meso-Tartrate  (unknown or cytosol or extracellular)

203. 2',3'-Cyclic AMP transport in via proton symport
   2',3'-Cyclic AMP, extracellular + H+|h+, extracellular <=> 2',3'-Cyclic AMP + H+|h+  (unknown or cytosol or extracellular)

204. 2',3'-Cyclic CMP transport in via proton symport
   2',3'-Cyclic CMP, extracellular + H+|h+, extracellular <=> 2',3'-Cyclic CMP + H+|h+  (unknown or cytosol or extracellular)

205. 2',3'-Cyclic UMP transport in via proton symport
   2',3'-Cyclic UMP, extracellular + H+|h+, extracellular <=> 2',3'-Cyclic UMP + H+|h+  (unknown or cytosol or extracellular)

206. 2',3'-cyclic-nucleotide 2'-phosphodiesterase (EC 3.1.4.16)|5'-nucleotidase (EC 3.1.3.5)
   2',3'-Cyclic UMP + H2O|Water|HO-|OH-|h2o => 3'-UMP|Uridine 3'-monophosphate|Uridine 3'-phosphate  (unknown or cytosol or extracellular)
   Genes: yfkN [BSU07840]

207. L-Threonine phosphate transport in via proton symport
   H+|h+, extracellular + L-Threonine O-3-phosphate|L-Threonine phosphate, extracellular <=> H+|h+ + L-Threonine O-3-phosphate|L-Threonine phosphate  (unknown or cytosol or extracellular)

208. Carbamoyl phosphate transport in via proton symport
   Carbamoyl phosphate|Carbamoylphosphate|carbamoyl-phosphate|carbamoyl phosphate, extracellular + 2 H+|h+, extracellular <=> Carbamoyl phosphate|Carbamoylphosphate|carbamoyl-phosphate|carbamoyl phosphate + 2 H+|h+  (unknown or cytosol or extracellular)

209. Aspartate carbamoyltransferase (EC 2.1.3.2)
   L-Aspartate|L-Aspartic acid|2-Aminosuccinic acid|L-aspartate|Aspartate|Aspartic acid|aspartate|l-aspartate + Carbamoyl phosphate|Carbamoylphosphate|carbamoyl-phosphate|carbamoyl phosphate => N-Carbamoyl-L-aspartate|N-carbamoyl-L-aspartate + 2 H+|h+ + Orthophosphate|Phosphate|Phosphoric acid|Orthophosphoric acid|phosphate|pi  (unknown or cytosol or extracellular)
   Genes: pyrB [BSU15490]

210. Dihydroorotase (EC 3.5.2.3)
   (S)-Dihydroorotate|(S)-4,5-Dihydroorotate|L-Dihydroorotate|L-Dihydroorotic acid|Dihydro-L-orotic acid|S-Dihydroorotate|(S)-dihydroorotate + H2O|Water|HO-|OH-|h2o <=> N-Carbamoyl-L-aspartate|N-carbamoyl-L-aspartate + H+|h+  (unknown or cytosol or extracellular)
   Genes: pyrC [BSU15500]

211. T00001
   H+|h+, extracellular + L-Phenylalanine|(S)-alpha-Amino-beta-phenylpropionic acid|L-phenylalanine|l-phenylalanine, extracellular <=> H+|h+ + L-Phenylalanine|(S)-alpha-Amino-beta-phenylpropionic acid|L-phenylalanine|l-phenylalanine  (unknown or cytosol or extracellular)

212. Urease alpha subunit (EC 3.5.1.5);Urease beta subunit (EC 3.5.1.5)(BSU36650);Urease gamma subunit (EC 3.5.1.5)(BSU36660)
   H2O|Water|HO-|OH-|h2o + 2 H+|h+ + Urea|Carbamide|urea => CO2|Carbon dioxide|co2 + 2 NH3|Ammonia|Ammonium|NH4+|NH4plus|nh4+  (unknown or cytosol or extracellular)
   Genes: ureC [BSU36640] and ureB [BSU36650] and ureA [BSU36660]

213. L-aspartate:ammonialigase(AMP-forming)
   L-Aspartate|L-Aspartic acid|2-Aminosuccinic acid|L-aspartate|Aspartate|Aspartic acid|aspartate|l-aspartate + ATP|Adenosine 5'-triphosphate|atp + NH3|Ammonia|Ammonium|NH4+|NH4plus|nh4+ => AMP|Adenosine 5'-monophosphate|Adenylic acid|Adenylate|5'-AMP|5'-Adenylic acid|5'-Adenosine monophosphate|Adenosine 5'-phosphate|amp + L-Asparagine|2-Aminosuccinamic acid|L-asparagine|l-asparagine + Pyrophosphate|Pyrophosphoric acid|Diphosphate|PPi|diphosphate|pyrophosphate  (unknown or cytosol or extracellular)
   Genes: glxK [BSU40040]

214. Thiamin-phosphate pyrophosphorylase (EC 2.5.1.3);Thiamin biosynthesis protein ThiC(BSU08790)
   2-Methyl-4-amino-5-hydroxymethylpyrimidine diphosphate|4-Amino-2-methyl-5-diphosphomethylpyrimidine|2-Methyl-4-amino-5-hydroxymethylpyrimidinediphosphate|4-amino-2-methyl-5-diphosphomethylpyrimidine + 4-Methyl-5-(2-phosphoethyl)-thiazole|4-Methyl-5-(2-phosphono-oxyethyl)-thiazole|4-Methyl-5--2-phosphoethyl-thiazole|4-methyl-5-(2- phosphoethyl)-thiazole + H+|h+ <=> Pyrophosphate|Pyrophosphoric acid|Diphosphate|PPi|diphosphate|pyrophosphate + Thiamin monophosphate|Thiamine monophosphate|Thiamin phosphate|Thiamine phosphate|TMP|Thiaminmonophosphate|thiamine monophosphate|thiamine-phosphate  (unknown or cytosol or extracellular)
   Genes: thiE [BSU38290] or tenI [BSU11660] or thiC [BSU08790]

215. Phosphatidate cytidylyltransferase (EC 2.7.7.41)
   1,2-ditetradecanoyl-sn-glycerol 3-phosphate + CTP|Cytidine 5'-triphosphate|Cytidine triphosphate|ctp <=> CDP-1,2-ditetradecanoylglycerol + Pyrophosphate|Pyrophosphoric acid|Diphosphate|PPi|diphosphate|pyrophosphate  (unknown or cytosol or extracellular)
   Genes: cdsA [BSU16540]

216. CDP-diacylglycerol--glycerol-3-phosphate 3-phosphatidyltransferase (EC 2.7.8.5)
   CDP-1,2-ditetradecanoylglycerol + sn-Glycerol 3-phosphate|Glycerophosphoric acid|sn-Gro-1-P|Glycerol-3-phosphate|Glycerol 3-phosphate|Glycerol3-phosphate|glycerol-3-phosphate|glycerol 3-phosphate|GLYC-3-P|D-Glycerol 1-phosphate|Glycerol 1-phosphate|sn-Glycerol 1-phosphate|L-Glycerol 1-phosphate <=> CMP|Cytidine-5'-monophosphate|Cytidylic acid|cmp + Phosphatidylglycerophosphate ditetradecanoyl  (unknown or cytosol or extracellular)
   Genes: pgsA [BSU16920]

217. Cytidylate kinase (EC 2.7.4.14)
   ATP|Adenosine 5'-triphosphate|atp + CMP|Cytidine-5'-monophosphate|Cytidylic acid|cmp => ADP|Adenosine 5'-diphosphate|adp + CDP|Cytidine 5'-diphosphate|Cytidine diphosphate|cdp  (unknown or cytosol or extracellular)
   Genes: cmk [BSU22890]

218. Nucleoside diphosphate kinase (EC 2.7.4.6)
   ATP|Adenosine 5'-triphosphate|atp + CDP|Cytidine 5'-diphosphate|Cytidine diphosphate|cdp => ADP|Adenosine 5'-diphosphate|adp + CTP|Cytidine 5'-triphosphate|Cytidine triphosphate|ctp  (unknown or cytosol or extracellular)
   Genes: ndk [BSU22730]

219. Phosphopantothenoylcysteine decarboxylase (EC 4.1.1.36)|Phosphopantothenoylcysteine synthetase (EC 6.3.2.5)
   D-4'-Phosphopantothenate|(R)-4'-Phosphopantothenate|D-4-Phosphopantothenate + CTP|Cytidine 5'-triphosphate|Cytidine triphosphate|ctp + L-Cysteine|L-2-Amino-3-mercaptopropionic acid|L-cysteine|l-cysteine => (R)-4'-Phosphopantothenoyl-L-cysteine|N-((R)-4-Phosphopantothenoyl)-L-cysteine|N-[(R)-4'-Phosphopantothenoyl]-L-cysteine|N-(-R-4-Phosphopantothenoyl)-L-cysteine + CMP|Cytidine-5'-monophosphate|Cytidylic acid|cmp + Pyrophosphate|Pyrophosphoric acid|Diphosphate|PPi|diphosphate|pyrophosphate  (unknown or cytosol or extracellular)
   Genes: coaBC [BSU15700]

220. CDP-diacylglycerol--glycerol-3-phosphate 3-phosphatidyltransferase (EC 2.7.8.5)
   CDP-1,2-dioctadecanoylglycerol + sn-Glycerol 3-phosphate|Glycerophosphoric acid|sn-Gro-1-P|Glycerol-3-phosphate|Glycerol 3-phosphate|Glycerol3-phosphate|glycerol-3-phosphate|glycerol 3-phosphate|GLYC-3-P|D-Glycerol 1-phosphate|Glycerol 1-phosphate|sn-Glycerol 1-phosphate|L-Glycerol 1-phosphate <=> CMP|Cytidine-5'-monophosphate|Cytidylic acid|cmp + Phosphatidylglycerophosphate dioctadecanoyl  (unknown or cytosol or extracellular)
   Genes: pgsA [BSU16920]

221. CDP-diacylglycerol--glycerol-3-phosphate 3-phosphatidyltransferase (EC 2.7.8.5)
   CDP-1,2-diisoheptadecanoylglycerol + sn-Glycerol 3-phosphate|Glycerophosphoric acid|sn-Gro-1-P|Glycerol-3-phosphate|Glycerol 3-phosphate|Glycerol3-phosphate|glycerol-3-phosphate|glycerol 3-phosphate|GLYC-3-P|D-Glycerol 1-phosphate|Glycerol 1-phosphate|sn-Glycerol 1-phosphate|L-Glycerol 1-phosphate <=> CMP|Cytidine-5'-monophosphate|Cytidylic acid|cmp + Diisoheptadecanoylphosphatidylglycerophosphate  (unknown or cytosol or extracellular)
   Genes: pgsA [BSU16920]

222. CDP-diacylglycerol--glycerol-3-phosphate 3-phosphatidyltransferase (EC 2.7.8.5)
   CDP-1,2-dianteisoheptadecanoylglycerol + sn-Glycerol 3-phosphate|Glycerophosphoric acid|sn-Gro-1-P|Glycerol-3-phosphate|Glycerol 3-phosphate|Glycerol3-phosphate|glycerol-3-phosphate|glycerol 3-phosphate|GLYC-3-P|D-Glycerol 1-phosphate|Glycerol 1-phosphate|sn-Glycerol 1-phosphate|L-Glycerol 1-phosphate <=> CMP|Cytidine-5'-monophosphate|Cytidylic acid|cmp + Dianteisoheptadecanoylphosphatidylglycerophosphate  (unknown or cytosol or extracellular)
   Genes: pgsA [BSU16920]

223. CDP-diacylglycerol--glycerol-3-phosphate 3-phosphatidyltransferase (EC 2.7.8.5)
   CDP-1,2-diisotetradecanoylglycerol + sn-Glycerol 3-phosphate|Glycerophosphoric acid|sn-Gro-1-P|Glycerol-3-phosphate|Glycerol 3-phosphate|Glycerol3-phosphate|glycerol-3-phosphate|glycerol 3-phosphate|GLYC-3-P|D-Glycerol 1-phosphate|Glycerol 1-phosphate|sn-Glycerol 1-phosphate|L-Glycerol 1-phosphate <=> CMP|Cytidine-5'-monophosphate|Cytidylic acid|cmp + Diisotetradecanoylphosphatidylglycerophosphate  (unknown or cytosol or extracellular)
   Genes: pgsA [BSU16920]

224. CDP-diacylglycerol--glycerol-3-phosphate 3-phosphatidyltransferase (EC 2.7.8.5)
   CDP-1,2-diisopentadecanoylglycerol + sn-Glycerol 3-phosphate|Glycerophosphoric acid|sn-Gro-1-P|Glycerol-3-phosphate|Glycerol 3-phosphate|Glycerol3-phosphate|glycerol-3-phosphate|glycerol 3-phosphate|GLYC-3-P|D-Glycerol 1-phosphate|Glycerol 1-phosphate|sn-Glycerol 1-phosphate|L-Glycerol 1-phosphate <=> CMP|Cytidine-5'-monophosphate|Cytidylic acid|cmp + Diisopentadecanoylphosphatidylglycerophosphate  (unknown or cytosol or extracellular)
   Genes: pgsA [BSU16920]

225. CDP-diacylglycerol--glycerol-3-phosphate 3-phosphatidyltransferase (EC 2.7.8.5)
   CDP-1,2-dianteisopentadecanoylglycerol + sn-Glycerol 3-phosphate|Glycerophosphoric acid|sn-Gro-1-P|Glycerol-3-phosphate|Glycerol 3-phosphate|Glycerol3-phosphate|glycerol-3-phosphate|glycerol 3-phosphate|GLYC-3-P|D-Glycerol 1-phosphate|Glycerol 1-phosphate|sn-Glycerol 1-phosphate|L-Glycerol 1-phosphate <=> CMP|Cytidine-5'-monophosphate|Cytidylic acid|cmp + Dianteisopentadecanoylphosphatidylglycerophosphate  (unknown or cytosol or extracellular)
   Genes: pgsA [BSU16920]

226. CDP-diacylglycerol--glycerol-3-phosphate 3-phosphatidyltransferase (EC 2.7.8.5)
   CDP-1,2-diisohexadecanoylglycerol + sn-Glycerol 3-phosphate|Glycerophosphoric acid|sn-Gro-1-P|Glycerol-3-phosphate|Glycerol 3-phosphate|Glycerol3-phosphate|glycerol-3-phosphate|glycerol 3-phosphate|GLYC-3-P|D-Glycerol 1-phosphate|Glycerol 1-phosphate|sn-Glycerol 1-phosphate|L-Glycerol 1-phosphate <=> CMP|Cytidine-5'-monophosphate|Cytidylic acid|cmp + Diisohexadecanoylphosphatidylglycerophosphate  (unknown or cytosol or extracellular)
   Genes: pgsA [BSU16920]

227. CDP-glycerol:poly(glycerophosphate) glycerophosphotransferase (EC 2.7.8.12)
   24 CDP-glycerol|CDPglycerol + Diglucosyl-1,2 dipalmitoylglycerol <=> 24 CMP|Cytidine-5'-monophosphate|Cytidylic acid|cmp + Palmitoyllipoteichoic acid (n=24), linked, unsubstituted  (unknown or cytosol or extracellular)
   Genes: tagF [BSU35720]

228. CDP-glycerol:poly(glycerophosphate) glycerophosphotransferase (EC 2.7.8.12)
   24 CDP-glycerol|CDPglycerol + Diglucosyl-1,2 dimyristoylglycerol <=> 24 CMP|Cytidine-5'-monophosphate|Cytidylic acid|cmp + Myristoyllipoteichoic acid (n=24), linked, unsubstituted  (unknown or cytosol or extracellular)
   Genes: tagF [BSU35720]

229. CDP-glycerol:poly(glycerophosphate) glycerophosphotransferase (EC 2.7.8.12)
   24 CDP-glycerol|CDPglycerol + Diglucosyl-1,2 distearoylglycerol <=> 24 CMP|Cytidine-5'-monophosphate|Cytidylic acid|cmp + Stearoyllipoteichoic acid (n=24), linked, unsubstituted  (unknown or cytosol or extracellular)
   Genes: tagF [BSU35720]

230. CDP-glycerol:poly(glycerophosphate) glycerophosphotransferase (EC 2.7.8.12)
   24 CDP-glycerol|CDPglycerol + Diglucosyl-1,2 diisoheptadecanoylglycerol <=> 24 CMP|Cytidine-5'-monophosphate|Cytidylic acid|cmp + Isoheptadecanoyllipoteichoic acid (n=24), linked, unsubstituted  (unknown or cytosol or extracellular)
   Genes: tagF [BSU35720]

231. CDP-glycerol:poly(glycerophosphate) glycerophosphotransferase (EC 2.7.8.12)
   24 CDP-glycerol|CDPglycerol + Diglucosyl-1,2 dianteisoheptadecanoylglycerol <=> Anteisoheptadecanoyllipoteichoic acid (n=24), linked, unsubstituted + 24 CMP|Cytidine-5'-monophosphate|Cytidylic acid|cmp  (unknown or cytosol or extracellular)
   Genes: tagF [BSU35720]

232. Lipoteichoic acid biosynthesis
   0.01149 Anteisoheptadecanoyllipoteichoic acid (n=24), linked, D-alanine substituted + 0.02094 Anteisopentadecanoyllipoteichoic acid (n=24), linked, D-alanine substituted + 0.004053 Anteisoheptadecanoyllipoteichoic acid (n=24), linked, glucose substituted + 0.003631 Anteisoheptadecanoyllipoteichoic acid (n=24), linked, N-acetyl-D-glucosamine + 0.01585 Anteisopentadecanoyllipoteichoic acid (n=24), linked, unsubstituted + 0.008667 Anteisoheptadecanoyllipoteichoic acid (n=24), linked, unsubstituted + 0.006599 Anteisopentadecanoyllipoteichoic acid (n=24), linked, N-acetyl-D-glucosamine + 0.00737 Anteisopentadecanoyllipoteichoic acid (n=24), linked, glucose substituted + 0.001545 Isoheptadecanoyllipoteichoic acid (n=24), linked, N-acetyl-D-glucosamine + 0.002997 Isohexadecanoyllipoteichoic acid (n=24), linked, D-alanine substituted + 0.0009457 Isohexadecanoyllipoteichoic acid (n=24), linked, N-acetyl-D-glucosamine + 0.001724 Isoheptadecanoyllipoteichoic acid (n=24), linked, glucose substituted + 0.002264 Isohexadecanoyllipoteichoic acid (n=24), linked, unsubstituted + 0.003687 Isoheptadecanoyllipoteichoic acid (n=24), linked, unsubstituted + 0.004889 Isoheptadecanoyllipoteichoic acid (n=24), linked, D-alanine substituted + 0.01236 Isopentadecanoyllipoteichoic acid (n=24), linked, D-alanine substituted + 0.009356 Isopentadecanoyllipoteichoic acid (n=24), linked, unsubstituted + 0.001056 Isohexadecanoyllipoteichoic acid (n=24), linked, glucose substituted + 0.00435 Isopentadecanoyllipoteichoic acid (n=24), linked, glucose substituted + 0.0005365 Isotetradecanoyllipoteichoic acid (n=24), linked, unsubstituted + 0.003895 Isopentadecanoyllipoteichoic acid (n=24), linked, N-acetyl-D-glucosamine + 0.0007078 Isotetradecanoyllipoteichoic acid (n=24), linked, D-alanine substituted + 0.0002488 Isotetradecanoyllipoteichoic acid (n=24), linked, glucose substituted + 0.0002227 Isotetradecanoyllipoteichoic acid (n=24), linked, N-acetyl-D-glucosamine + 0.0005201 Myristoyllipoteichoic acid (n=24), linked, glucose substituted + 0.001122 Myristoyllipoteichoic acid (n=24), linked, unsubstituted + 0.0004655 Myristoyllipoteichoic acid (n=24), linked, N-acetyl-D-glucosamine + 0.00148 Myristoyllipoteichoic acid (n=24), linked, D-alanine substituted + 0.006441 Palmitoyllipoteichoic acid (n=24), linked, D-alanine substituted + 0.002269 Palmitoyllipoteichoic acid (n=24), linked, glucose substituted + 0.004866 Palmitoyllipoteichoic acid (n=24), linked, unsubstituted + 0.002032 Palmitoyllipoteichoic acid (n=24), linked, N-acetyl-D-glucosamine + 0.001761 Stearoyllipoteichoic acid (n=24), linked, unsubstituted + 0.0007401 Stearoyllipoteichoic acid (n=24), linked, N-acetyl-D-glucosamine + 0.002339 Stearoyllipoteichoic acid (n=24), linked, D-alanine substituted + 0.0008257 Stearoyllipoteichoic acid (n=24), linked, glucose substituted <=> Lipoteichoic acid content  (unknown or cytosol or extracellular)